ecoli_k12_genome (kshitijtandon/fisabio-gapseq-workshop): glycolysis IV (plant cytosol)
Organism: an organism or community that the file does not name
37 reactions and 19 genes.

1. 2-phospho-D-glycerate hydro-lyase (phosphoenolpyruvate-forming) (rxn00459_c0), EC 4.2.1.11
   2-Phospho-D-glycerate <-> H2O + Phosphoenolpyruvate  (cytosol)
   Genes: NP_417259.1

2. ATP:pyruvate 2-O-phosphotransferase (rxn00148_c0), EC 2.7.1.40
   H+ + ADP + Phosphoenolpyruvate -> Pyruvate + ATP  (cytosol)
   Genes: NP_416191.1 or NP_416368.1

3. GTP:pyruvate 2-O-phosphotransferase (rxn00304_c0), EC 2.7.1.40
   H+ + Phosphoenolpyruvate + GDP -> Pyruvate + GTP  (cytosol)
   Genes: NP_416191.1 or NP_416368.1

4. CTP:pyruvate 2-O-phosphotransferase (rxn00411_c0), EC 2.7.1.40
   H+ + Phosphoenolpyruvate + CDP -> Pyruvate + CTP  (cytosol)
   Genes: NP_416191.1 or NP_416368.1

5. CTP:D-fructose-6-phosphate 1-phosphotransferase (rxn00554_c0), EC 2.7.1.11
   CTP + D-fructose-6-phosphate -> H+ + CDP + D-fructose-1,6-bisphosphate  (cytosol)
   Genes: NP_418351.1

6. D-fructose-1,6-bisphosphate D-glyceraldehyde-3-phosphate-lyase (glycerone-phosphate-forming) (rxn00786_c0), EC 4.1.2.13, 4.1.2.7
   D-fructose-1,6-bisphosphate <-> Glycerone-phosphate + Glyceraldehyde3-phosphate  (cytosol)
   Genes: NP_416600.4

7. D-glyceraldehyde-3-phosphate aldose-ketose-isomerase (rxn00747_c0), EC 5.3.1.1
   Glyceraldehyde3-phosphate <-> Glycerone-phosphate  (cytosol)
   Genes: NP_418354.1

8. Sedoheptulose 1,7-bisphosphate D-glyceraldehyde-3-phosphate-lyase (rxn01334_c0), EC 4.1.2.13, 4.1.2.7
   Sedoheptulose 1,7-bisphosphate <-> Glycerone-phosphate + D-Erythrose4-phosphate  (cytosol)
   Genes: NP_416600.4

9. D-Fructose 1-phosphate D-glyceraldehyde-3-phosphate-lyase (rxn01870_c0), EC 4.1.2.13, 4.1.2.7
   D-fructose-1-phosphate <-> Glycerone-phosphate + D-Glyceraldehyde  (cytosol)
   Genes: NP_416600.4

10. beta-D-fructose-1,6-bisphosphate D-glyceraldehyde-3-phosphate-lyase (glycerone-phosphate-forming) (rxn15116_c0), EC 4.1.2.13, 4.1.2.7
   1,6-di-O-phosphonato-beta-D-fructofuranose <-> Glycerone-phosphate + Glyceraldehyde3-phosphate  (cytosol)
   Genes: NP_416600.4

11. D-glyceraldehyde 3-phosphate:NADP+ oxidoreductase (rxn00779_c0), EC 1.2.1.9
   H2O + NADP + Glyceraldehyde3-phosphate -> 2 H+ + NADPH + 3-Phosphoglycerate  (cytosol)
   Genes: NP_414846.1 or NP_415816.1 or NP_415903.4 or NP_415933.1 or NP_415961.1 or NP_417147.1

12. ATP:3-phospho-D-glycerate 1-phosphotransferase (rxn01100_c0), EC 2.7.2.3
   ATP + 3-Phosphoglycerate <-> ADP + 1,3-Bisphospho-D-glycerate  (cytosol)
   Genes: NP_417401.1

13. D-Glyceraldehyde-3-phosphate:NAD+ oxidoreductase(phosphorylating) (rxn00781_c0), EC 1.2.1.12
   Phosphate + NAD + Glyceraldehyde3-phosphate <-> H+ + NADH + 1,3-Bisphospho-D-glycerate  (cytosol)
   Genes: NP_416293.1 or NP_417402.1

14. 2-Phospho-D-glycerate 2,3-phosphomutase (rxn01106_c0), EC 5.4.2.12
   2-Phospho-D-glycerate <-> 3-Phosphoglycerate  (cytosol)
   Genes: NP_415276.1 or NP_418069.1

15. CTP:Sedoheptulose 7-phosphate 1-phosphotransferase (rxn01346_c0), EC 2.7.1.11
   CTP + Sedoheptulose7-phosphate -> H+ + CDP + Sedoheptulose 1,7-bisphosphate  (cytosol)
   Genes: NP_418351.1

16. CTP:D-Tagatose 6-phosphate 1-phosphotransferase (rxn02315_c0), EC 2.7.1.11
   CTP + D-Tagatose 6-phosphate -> H+ + CDP + D-Tagatose 1,6-biphosphate  (cytosol)
   Genes: NP_418351.1

17. CTP:D-fructose-6-phosphate 1-phosphotransferase (rxn15063_c0), EC 2.7.1.11
   CTP + 6-O-phosphonato-beta-D-fructofuranose -> H+ + CDP + 1,6-di-O-phosphonato-beta-D-fructofuranose  (cytosol)
   Genes: NP_418351.1

18. UTP:pyruvate 2-O-phosphotransferase (rxn00460_c0), EC 2.7.1.40
   H+ + UDP + Phosphoenolpyruvate -> Pyruvate + UTP  (cytosol)
   Genes: NP_416191.1 or NP_416368.1

19. UTP:D-fructose-6-phosphate 1-phosphotransferase (rxn00556_c0), EC 2.7.1.11
   UTP + D-fructose-6-phosphate -> H+ + UDP + D-fructose-1,6-bisphosphate  (cytosol)
   Genes: NP_418351.1

20. UTP:Sedoheptulose 7-phosphate 1-phosphotransferase (rxn01347_c0), EC 2.7.1.11
   UTP + Sedoheptulose7-phosphate -> H+ + UDP + Sedoheptulose 1,7-bisphosphate  (cytosol)
   Genes: NP_418351.1

21. UTP:D-Tagatose 6-phosphate 1-phosphotransferase (rxn02316_c0), EC 2.7.1.11
   UTP + D-Tagatose 6-phosphate -> H+ + UDP + D-Tagatose 1,6-biphosphate  (cytosol)
   Genes: NP_418351.1

22. UTP:D-fructose-6-phosphate 1-phosphotransferase (rxn15065_c0), EC 2.7.1.11
   UTP + 6-O-phosphonato-beta-D-fructofuranose -> H+ + UDP + 1,6-di-O-phosphonato-beta-D-fructofuranose  (cytosol)
   Genes: NP_418351.1

23. ITP:pyruvate 2-O-phosphotransferase (rxn00517_c0), EC 2.7.1.40
   H+ + Phosphoenolpyruvate + IDP -> Pyruvate + ITP  (cytosol)
   Genes: NP_416191.1 or NP_416368.1

24. ITP:D-fructose-6-phosphate 1-phosphotransferase (rxn00557_c0), EC 2.7.1.11
   ITP + D-fructose-6-phosphate -> H+ + IDP + D-fructose-1,6-bisphosphate  (cytosol)
   Genes: NP_418351.1

25. ITP:Sedoheptulose 7-phosphate 1-phosphotransferase (rxn01348_c0), EC 2.7.1.11
   ITP + Sedoheptulose7-phosphate -> H+ + IDP + Sedoheptulose 1,7-bisphosphate  (cytosol)
   Genes: NP_418351.1

26. ITP:D-Tagatose 6-phosphate 1-phosphotransferase (rxn02317_c0), EC 2.7.1.11
   ITP + D-Tagatose 6-phosphate -> H+ + IDP + D-Tagatose 1,6-biphosphate  (cytosol)
   Genes: NP_418351.1

27. ITP:D-fructose-6-phosphate 1-phosphotransferase (rxn15066_c0), EC 2.7.1.11
   ITP + 6-O-phosphonato-beta-D-fructofuranose -> H+ + IDP + 1,6-di-O-phosphonato-beta-D-fructofuranose  (cytosol)
   Genes: NP_418351.1

28. dATP:pyruvate 2-O-phosphotransferase (rxn00840_c0), EC 2.7.1.40
   H+ + Phosphoenolpyruvate + dADP -> Pyruvate + dATP  (cytosol)
   Genes: NP_416191.1 or NP_416368.1

29. dGTP:pyruvate 2-O-phosphotransferase (rxn01354_c0), EC 2.7.1.40
   H+ + Phosphoenolpyruvate + dGDP -> Pyruvate + dGTP  (cytosol)
   Genes: NP_416191.1 or NP_416368.1

30. NTP:pyruvate O2-phosphotransferase (rxn01667_c0), EC 2.7.1.40
   H+ + Phosphoenolpyruvate + NDP -> Pyruvate + NTP  (cytosol)
   Genes: NP_416191.1 or NP_416368.1

31. ATP:D-fructose-6-phosphate 1-phosphotransferase (rxn00545_c0), EC 2.7.1.11
   ATP + D-fructose-6-phosphate -> H+ + ADP + D-fructose-1,6-bisphosphate  (cytosol)
   Genes: NP_418351.1

32. diphosphate:D-fructose-6-phosphate 1-phosphotransferase (rxn00551_c0), EC 2.7.1.90
   PPi + D-fructose-6-phosphate -> Phosphate + H+ + D-fructose-1,6-bisphosphate  (cytosol)
   Genes: NP_418351.1

33. ATP:Sedoheptulose 7-phosphate 1-phosphotransferase (rxn01343_c0), EC 2.7.1.11
   ATP + Sedoheptulose7-phosphate -> H+ + ADP + Sedoheptulose 1,7-bisphosphate  (cytosol)
   Genes: NP_418351.1

34. ATP:D-tagatose-6-phosphate 1-phosphotransferase (rxn02314_c0), EC 2.7.1.11
   ATP + D-Tagatose 6-phosphate -> H+ + ADP + D-Tagatose 1,6-biphosphate  (cytosol)
   Genes: NP_416237.3 or NP_416673.1 or NP_418351.1

35. 3-Phospho-D-erythronate hydro-lyase (rxn02936_c0), EC 4.2.1.11
   3-Phospho-D-erythronate <-> H2O + Phosphoenol-4-deoxy-3-tetrulosonate  (cytosol)
   Genes: NP_417259.1

36. diphosphate:beta-D-fructose-6-phosphate 1-phosphotransferase (rxn15298_c0), EC 2.7.1.90
   PPi + 6-O-phosphonato-beta-D-fructofuranose -> Phosphate + H+ + 1,6-di-O-phosphonato-beta-D-fructofuranose  (cytosol)
   Genes: NP_418351.1

37. ATP:D-fructose-6-phosphate 1-phosphotransferase (rxn15493_c0), EC 2.7.1.11
   ATP + 6-O-phosphonato-beta-D-fructofuranose -> H+ + ADP + 1,6-di-O-phosphonato-beta-D-fructofuranose  (cytosol)
   Genes: NP_418351.1

Genes: NP_416191.1, NP_416368.1, NP_417259.1, NP_418351.1, NP_418354.1, NP_414846.1, NP_415816.1, NP_415903.4, NP_415933.1, NP_415961.1, NP_417147.1, NP_416293.1, NP_417402.1, NP_416600.4, NP_417401.1, NP_415276.1, NP_418069.1, NP_416237.3, NP_416673.1